One subsystem of blankName (QuantitativeBiology/ai-hackathon-humangem), a genome-scale metabolic model of Homo sapiens: 4157 reactions and 563 genes (part 9 of 21).

- Na+ [extracellular] + threonine [extracellular] + tyrosine [cytosol] -> Na+ [cytosol] + threonine [cytosol] + tyrosine [extracellular]. MAR05789, encoded by SLC7A6. PMID 14770309, 14770310. MetaNetX MNXR105788.
- Na+ [extracellular] + threonine [cytosol] + tyrosine [extracellular] -> Na+ [cytosol] + threonine [extracellular] + tyrosine [cytosol]. MAR05704, encoded by SLC7A6. PMID 14770309, 14770310. MetaNetX MNXR105716.
- Na+ [extracellular] + proline [cytosol] + threonine [extracellular] -> Na+ [cytosol] + proline [extracellular] + threonine [cytosol]. MAR05792, encoded by SLC7A6. PMID 14770309, 14770310. MetaNetX MNXR105790.
- Na+ [extracellular] + proline [extracellular] + tryptophan [cytosol] -> Na+ [cytosol] + proline [cytosol] + tryptophan [extracellular]. MAR05742, encoded by SLC7A6. PMID 14770309, 14770310. MetaNetX MNXR105749.
- Na+ [extracellular] + proline [cytosol] + tryptophan [extracellular] -> Na+ [cytosol] + proline [extracellular] + tryptophan [cytosol]. MAR05671, encoded by SLC7A6 or SLC7A5. PMID 14770309, 14770310. MetaNetX MNXR105683.
- Na+ [extracellular] + proline [extracellular] + tyrosine [cytosol] -> Na+ [cytosol] + proline [cytosol] + tyrosine [extracellular]. MAR05744, encoded by SLC7A6. PMID 14770309, 14770310. MetaNetX MNXR105751.
- Na+ [extracellular] + proline [cytosol] + tyrosine [extracellular] -> Na+ [cytosol] + proline [extracellular] + tyrosine [cytosol]. MAR05701, encoded by SLC7A6. PMID 14770309, 14770310. MetaNetX MNXR105713.
- Na+ [extracellular] + proline [extracellular] + valine [cytosol] -> Na+ [cytosol] + proline [cytosol] + valine [extracellular]. MAR05748, encoded by SLC7A6. PMID 14770309, 14770310. MetaNetX MNXR105755.
- Na+ [extracellular] + proline [cytosol] + valine [extracellular] -> Na+ [cytosol] + proline [extracellular] + valine [cytosol]. MAR05777, encoded by SLC7A6. PMID 14770309, 14770310. MetaNetX MNXR105779.
- Na+ [extracellular] + proline [extracellular] + threonine [cytosol] -> Na+ [cytosol] + proline [cytosol] + threonine [extracellular]. MAR05749, encoded by SLC7A6. PMID 14770309, 14770310. MetaNetX MNXR105756.
- glutamate [mitochondria] + proline [cytosol] -> glutamate [cytosol] + proline [mitochondria]. MAR04963, no gene assigned. PMID 11004451, 8898903. MetaNetX MNXR105403.
- cystine [extracellular] + glutamate [cytosol] -> cystine [cytosol] + glutamate [extracellular]. MAR04931, encoded by SLC7A11 and SLC3A2. PMID 14770309, 14770310. MetaNetX MNXR97013.
- glutamate [extracellular] + H+ [extracellular] + K+ [cytosol] + 3 Na+ [extracellular] -> glutamate [cytosol] + H+ [cytosol] + K+ [extracellular] + 3 Na+ [cytosol]. MAR04932, encoded by SLC1A3 or SLC1A6 or SLC1A1 or SLC1A2 or SLC1A7. PMID 14530974. MetaNetX MNXR100302.
- ATP [cytosol] + glutamate [cytosol] + H2O [cytosol] -> ADP [cytosol] + glutamate [extracellular] + H+ [cytosol] + Pi [cytosol]. MAR05332, encoded by SLC17A6 or SLC17A7 or SLC17A8. MetaNetX MNXR100297.
- glutamate [extracellular] + Na+ [extracellular] -> glutamate [cytosol] + Na+ [cytosol]. MAR05330, encoded by SLC1A3 or SLC1A6 or SLC1A1 or SLC1A2 or SLC1A7 or SLC6A19 or SLC25A20. PMID 10823827. MetaNetX MNXR100285.
- aspartate [mitochondria] + glutamate [cytosol] + H+ [inner mitochondria] -> aspartate [cytosol] + glutamate [mitochondria] + H+ [mitochondria]. MAR03825, encoded by SLC25A13 or SLC25A12. PMID 14598172, 18406340. MetaNetX MNXR96084.
- aspartate [cytosol] -> aspartate [extracellular]. MAR09737, no gene assigned.
- aspartate [extracellular] + Na+ [extracellular] -> aspartate [cytosol] + Na+ [cytosol]. MAR05328, encoded by SLC1A3 or SLC1A6 or SLC1A1 or SLC1A2 or SLC25A20. PMID 10823827. MetaNetX MNXR96086.
- 3-sulfinoalanine [cytosol] + aspartate [mitochondria] <-> 3-sulfinoalanine [mitochondria] + aspartate [cytosol]. MAR03863, encoded by SLC25A13 or SLC25A12. MetaNetX MNXR94977.
- 3-sulfinoalanine [mitochondria] + glutamate [cytosol] + H+ [inner mitochondria] -> 3-sulfinoalanine [cytosol] + glutamate [mitochondria] + H+ [mitochondria]. MAR03864, encoded by SLC25A13 or SLC25A12.
- aspartate [extracellular] + H+ [extracellular] + K+ [cytosol] + 3 Na+ [extracellular] -> aspartate [cytosol] + H+ [cytosol] + K+ [extracellular] + 3 Na+ [cytosol]. MAR05447, encoded by SLC1A3 or SLC1A6 or SLC1A1 or SLC1A2 or SLC1A7. PMID 14530974. MetaNetX MNXR96108.
- aspartate [extracellular] + Na+ [extracellular] + proline [cytosol] -> aspartate [cytosol] + Na+ [cytosol] + proline [extracellular]. Aspartate Intake by System Asct-1 Transporter, encoded by SLC1A4. PMID 14502423, 11824937. MetaNetX MNXR96096. ISBN:9780121533502 chapter 10, pages 389-391
- H+ [extracellular] + proline [extracellular] -> H+ [cytosol] + proline [cytosol]. MAR06373, encoded by SLC36A1 or SLC36A4 or SLC36A3 or SLC36A2. PMID 12748860. MetaNetX MNXR103211.
- proline [cytosol] + H+ [inner mitochondria] -> H+ [mitochondria] + proline [mitochondria]. MAR05125, no gene assigned. PMID 11004451. MetaNetX MNXR103213.
- proline [mitochondria] + H+ [inner mitochondria] -> H+ [mitochondria] + proline [cytosol]. MAR05126, no gene assigned. MetaNetX MNXR103213.
- H+ [lysosome] + proline [lysosome] <-> H+ [cytosol] + proline [cytosol]. Transport of L-Proline   via Proton Symport, Reversible, Lysosomal (EC 1.14.11.2), encoded by SLC36A1. PMID 11390972, 11959859. MetaNetX MNXR103211.
- proline [cytosol] -> proline [mitochondria]. Transport of L-Proline, Mitochondrial (EC 1.5.99.8), no gene assigned. MetaNetX MNXR103213.
- glutamate [extracellular] + Na+ [extracellular] + proline [cytosol] -> glutamate [cytosol] + Na+ [cytosol] + proline [extracellular]. Glutamate Intake by System Asct-1 Transporter, encoded by SLC1A4. PMID 14502423, 11824937. MetaNetX MNXR100286. ISBN:9780121533502 chapter 10, pages 389-391
- glutamate [cytosol] + H+ [cytosol] -> glutamate [mitochondria] + H+ [mitochondria]. MAR05122, encoded by SLC25A22 or SLC25A18. PMID 14598172, 8132483. MetaNetX MNXR100300.
- glutamate [cytosol] <-> glutamate [endoplasmic reticulum]. MAR08888, no gene assigned. MetaNetX MNXR100301.
- glutamate [cytosol] + orotate [extracellular] <-> glutamate [extracellular] + orotate [cytosol]. Orotate-Glutamate Antiport (EC 3.1.1.31), encoded by SLC22A7. MetaNetX MNXR102228.
- chloride [extracellular] + glutamate [extracellular] + Na+ [extracellular] -> chloride [cytosol] + glutamate [cytosol] + Na+ [cytosol]. Glutamate Transport by B0At3, encoded by CLTRN and SLC6A18.
- orotate [cytosol] <-> orotate [extracellular]. MAR04875, no gene assigned. PMID 7419607. MetaNetX MNXR102230.
- H+ [extracellular] + orotate [extracellular] -> H+ [cytosol] + orotate [cytosol]. Orotate Transporter, no gene assigned. PMID 21749716. MetaNetX MNXR102227.
- 2 Na+ [extracellular] + proline [extracellular] -> 2 Na+ [cytosol] + proline [cytosol]. MAR08938, encoded by SLC6A7.
- chloride [extracellular] + Na+ [extracellular] + proline [extracellular] -> chloride [cytosol] + Na+ [cytosol] + proline [cytosol]. MAR09617, encoded by SLC6A7.
- chloride [extracellular] + 2 Na+ [extracellular] + proline [extracellular] -> chloride [cytosol] + 2 Na+ [cytosol] + proline [cytosol]. Transport of L-Proline by the Apical Imino Amino Acid Transporters, encoded by CLTRN and SLC6A20. PMID 19657969, 15632147, 18195088, 18400692. MetaNetX MNXR103192.
- Na+ [extracellular] + threonine [extracellular] + valine [cytosol] -> Na+ [cytosol] + threonine [cytosol] + valine [extracellular]. MAR05794, encoded by SLC7A6. PMID 14770309, 14770310. MetaNetX MNXR105791.
- Na+ [extracellular] + threonine [cytosol] + valine [extracellular] -> Na+ [cytosol] + threonine [extracellular] + valine [cytosol]. MAR05779, encoded by SLC7A6. PMID 14770309, 14770310. MetaNetX MNXR105781.
- chloride [extracellular] + 2 Na+ [extracellular] + threonine [extracellular] -> chloride [cytosol] + 2 Na+ [cytosol] + threonine [cytosol]. Transport of L-Threonine by Atb0 Transporter, encoded by SLC6A14. PMID 18195088. MetaNetX MNXR104837.
- ornithine [extracellular] + threonine [cytosol] -> ornithine [cytosol] + threonine [extracellular]. MAR05952, encoded by SLC7A9 and SLC7A6 and SLC3A1. PMID 14770309, 14770310. MetaNetX MNXR105946.
- threonine [cytosol] -> threonine [mitochondria]. MAR05117, no gene assigned. PMID 911815, 12930836, 16288981. MetaNetX MNXR104852.
- valine [cytosol] <-> valine [extracellular]. MAR05089, encoded by (SLC7A8 and SLC3A2) or SLC7A2 or SLC7A5 or SLC36A1 or SLC7A1 or SLC43A1 or SLC7A7 or SLC7A3 or SLC43A2. PMID 12930836, 16288981, 911815, 10049700, 10574970, 11389679, 11557028, 11564694, 12824232, 14574404. MetaNetX MNXR105190.
- Na+ [extracellular] + valine [extracellular] -> Na+ [cytosol] + valine [cytosol]. MAR05314, encoded by SLC6A15 or SLC6A19. PMID 12930836, 17322374. MetaNetX MNXR105189.
- tryptophan [cytosol] + valine [extracellular] <-> tryptophan [extracellular] + valine [cytosol]. MAR05529, encoded by SLC7A5 or ABCA1. PMID 14770309, 14770310. MetaNetX MNXR105567.
- tryptophan [cytosol] <-> tryptophan [extracellular]. MAR05080, encoded by (SLC7A8 and SLC3A2) or SLC7A2 or SLC7A5 or SLC16A10 or SLC36A1 or SLC7A1 or SLC43A1 or SLC7A7 or SLC7A3 or SLC43A2. PMID 12930836, 16288981, 911815, 10049700, 10574970, 11389679, 11557028, 11564694, 12824232, 14574404. MetaNetX MNXR104949.
- Na+ [extracellular] + tryptophan [extracellular] -> Na+ [cytosol] + tryptophan [cytosol]. MAR05317, encoded by SLC6A19. MetaNetX MNXR104951.
- tryptophan [cytosol] + tyrosine [extracellular] <-> tryptophan [extracellular] + tyrosine [cytosol]. MAR05524, encoded by SLC7A5. PMID 14770309, 14770310. MetaNetX MNXR105562.
- Na+ [extracellular] + tryptophan [extracellular] + tyrosine [cytosol] -> Na+ [cytosol] + tryptophan [cytosol] + tyrosine [extracellular]. MAR05668, encoded by SLC7A6 or SLC7A5. PMID 14770309, 14770310. MetaNetX MNXR105680.
- Na+ [extracellular] + tryptophan [cytosol] + tyrosine [extracellular] -> Na+ [cytosol] + tryptophan [extracellular] + tyrosine [cytosol]. MAR05697, encoded by SLC7A6. PMID 14770309, 14770310. MetaNetX MNXR105709.
- Na+ [extracellular] + tryptophan [extracellular] + valine [cytosol] -> Na+ [cytosol] + tryptophan [cytosol] + valine [extracellular]. MAR05673, encoded by SLC7A6 or SLC7A5. PMID 14770309, 14770310. MetaNetX MNXR105685.
- Na+ [extracellular] + tryptophan [cytosol] + valine [extracellular] -> Na+ [cytosol] + tryptophan [extracellular] + valine [cytosol]. MAR05772, encoded by SLC7A6. PMID 14770309, 14770310. MetaNetX MNXR105774.
- chloride [extracellular] + 2 Na+ [extracellular] + tryptophan [extracellular] -> chloride [cytosol] + 2 Na+ [cytosol] + tryptophan [cytosol]. Transport of L-Tryptophan by Atb0 Transporter, encoded by SLC6A14. PMID 18195088. MetaNetX MNXR104942.
- tryptophan [cytosol] + 3-hydroxy-L-kynurenine [extracellular] <-> 3-hydroxy-L-kynurenine [cytosol] + tryptophan [extracellular]. Transport of 3-Hydroxy-L-Kynurenine, encoded by SLC7A5.
- chloride [extracellular] + Na+ [extracellular] + tryptophan [extracellular] -> chloride [cytosol] + Na+ [cytosol] + tryptophan [cytosol]. Tyrptophan Transport by B0At3, encoded by CLTRN and SLC6A18.
- tyrosine [cytosol] + valine [extracellular] <-> tyrosine [extracellular] + valine [cytosol]. MAR05546, encoded by SLC7A5. PMID 14770309, 14770310. MetaNetX MNXR105577.
- tyrosine [cytosol] <-> tyrosine [extracellular]. MAR05074, encoded by (SLC7A8 and SLC3A2) or SLC7A2 or SLC7A5 or SLC16A10 or SLC36A1 or SLC7A1 or SLC43A1 or SLC7A7 or SLC7A3 or SLC43A2. PMID 12930836, 16288981, 911815, 10049700, 10574970, 11389679, 11557028, 11564694, 12824232, 14574404. MetaNetX MNXR105002.
- Na+ [extracellular] + tyrosine [extracellular] -> Na+ [cytosol] + tyrosine [cytosol]. MAR05318, encoded by SLC6A19. MetaNetX MNXR105004.
- Na+ [extracellular] + tyrosine [cytosol] + valine [extracellular] -> Na+ [cytosol] + tyrosine [extracellular] + valine [cytosol]. MAR05774, encoded by SLC7A6. PMID 14770309, 14770310. MetaNetX MNXR105776.
- Na+ [extracellular] + tyrosine [extracellular] + valine [cytosol] -> Na+ [cytosol] + tyrosine [cytosol] + valine [extracellular]. MAR05703, encoded by SLC7A6. PMID 14770309, 14770310. MetaNetX MNXR105715.
- tyrosine [cytosol] + H+ [inner mitochondria] -> H+ [mitochondria] + tyrosine [mitochondria]. MAR05099, no gene assigned. PMID 12930836, 16288981, 911815, 10049700, 10574970, 11389679, 11557028, 11564694, 12824232, 14574404. MetaNetX MNXR105002.
- tyrosine [cytosol] -> tyrosine [mitochondria]. Vesicular Transport, no gene assigned. PMID 10049700, 10574970, 11389679, 11557028, 11564694, 12824232, 12930836, 14574404, 16288981, 911815. MetaNetX MNXR105002.
- chloride [extracellular] + 2 Na+ [extracellular] + valine [extracellular] -> chloride [cytosol] + 2 Na+ [cytosol] + valine [cytosol]. MAR09598, encoded by SLC6A9 or SLC6A14.
- ornithine [extracellular] + valine [cytosol] -> ornithine [cytosol] + valine [extracellular]. MAR05951, encoded by SLC7A9 and SLC7A6 and SLC3A1. PMID 14770309, 14770310. MetaNetX MNXR105945.
- chloride [extracellular] + Na+ [extracellular] + valine [extracellular] -> chloride [cytosol] + Na+ [cytosol] + valine [cytosol]. Valine Transport by B0At3, encoded by CLTRN and SLC6A18.
- valine [cytosol] + H+ [inner mitochondria] -> H+ [mitochondria] + valine [mitochondria]. MAR05118, no gene assigned. MetaNetX MNXR105190.
- valine [cytosol] <-> valine [mitochondria]. Valine Reversible Mitochondrial Transport, no gene assigned. PMID 11004451. MetaNetX MNXR105190.
- chloride [extracellular] + 2 Na+ [extracellular] + tyrosine [extracellular] -> chloride [cytosol] + 2 Na+ [cytosol] + tyrosine [cytosol]. Transport of L-Tyrosine by Atb0 Transporter, encoded by SLC6A14. PMID 18195088. MetaNetX MNXR104989.
- chloride [extracellular] + Na+ [extracellular] + tyrosine [extracellular] -> chloride [cytosol] + Na+ [cytosol] + tyrosine [cytosol]. Tyrosine Transport by B0At3, encoded by CLTRN and SLC6A18.
- chloride [extracellular] + methionine [extracellular] + 2 Na+ [extracellular] -> chloride [cytosol] + methionine [cytosol] + 2 Na+ [cytosol]. MAR09597, encoded by SLC6A9 or SLC6A14.
- chloride [extracellular] + methionine [extracellular] + Na+ [extracellular] -> chloride [cytosol] + methionine [cytosol] + Na+ [cytosol]. Methionine Transport by B0At3, encoded by CLTRN and SLC6A18.
- chloride [extracellular] + 2 Na+ [extracellular] + phenylalanine [extracellular] -> chloride [cytosol] + 2 Na+ [cytosol] + phenylalanine [cytosol]. Transport of L-Phenylalanine by Atb0 Transporter, encoded by SLC6A14. PMID 18195088. MetaNetX MNXR102623.
- phenylalanine [cytosol] + H+ [inner mitochondria] -> H+ [mitochondria] + phenylalanine [mitochondria]. MAR05115, no gene assigned. MetaNetX MNXR102635.
- phenylalanine [mitochondria] + H+ [inner mitochondria] -> H+ [mitochondria] + phenylalanine [cytosol]. MAR05116, no gene assigned. MetaNetX MNXR105473.
- phenylalanine [cytosol] + 3-Methylhistidine [extracellular] <-> phenylalanine [extracellular] + 3-Methylhistidine [cytosol]. Transport of Methyl-Histidine by System L Transport (Lat2) (EC 3.1.1.4), no gene assigned. PMID 2506342.
- arginine [cytosol] + H+ [extracellular] + phenylalanine [extracellular] -> arginine [extracellular] + H+ [cytosol] + phenylalanine [cytosol]. Transport of Phenylalanine by Y+Lat1 Or Y+Lat2 with Symport of H, encoded by (SLC7A6 and SLC3A2) or (SLC7A7 and SLC3A2). PMID 11546643, 18195088. MetaNetX MNXR102638.
- chloride [extracellular] + Na+ [extracellular] + phenylalanine [extracellular] -> chloride [cytosol] + Na+ [cytosol] + phenylalanine [cytosol]. Phenylalanine Transport by B0At3, encoded by CLTRN and SLC6A18.
- Na+ [cytosol] + 3-Methylhistidine [cytosol] <-> Na+ [extracellular] + 3-Methylhistidine [extracellular]. Transport of Methyl-Histidine by System N Transport (EC 3.1.1.4), no gene assigned. PMID 2506342.
- leucine [cytosol] + 3-Methylhistidine [extracellular] <-> leucine [extracellular] + 3-Methylhistidine [cytosol]. Transport of Methyl-Histidine by System L Transport (Lat1) (EC 3.1.1.4), no gene assigned. PMID 2506342.
- chloride [extracellular] + leucine [extracellular] + Na+ [extracellular] -> chloride [cytosol] + leucine [cytosol] + Na+ [cytosol]. Leucine Transport by B0At3, encoded by CLTRN and SLC6A18.
- H2O + Leucylleucine <-> 2 leucine in the cytosol. Hydrolysis of Leucylleucine, encoded by LAP3. PMID 1908238, 1931152. MetaNetX MNXR101050.
- leucine [cytosol] + 3-O-methyldopa [extracellular] <-> 3-O-methyldopa [cytosol] + leucine [extracellular]. Transport of 3-O-Methyldopa, no gene assigned. PMID 2095572.
- 3-O-methyldopa [cytosol] -> 3-O-methyldopa [mitochondria]. Transport of 3-Methoxy-Tyrosine into Mitochondrial, no gene assigned.
- H+ [cytosol] + lysine [mitochondria] -> H+ [mitochondria] + lysine [cytosol]. MAR06321, encoded by SLC25A15 or SLC25A2. PMID 14598172, 8132483. MetaNetX MNXR101267.
- lysine [extracellular] + Na+ [extracellular] -> lysine [cytosol] + Na+ [cytosol]. MAR08917, encoded by SLC22A5. MetaNetX MNXR101268.
- chloride [extracellular] + lysine [extracellular] + 2 Na+ [extracellular] -> chloride [cytosol] + lysine [cytosol] + 2 Na+ [cytosol]. MAR09596, encoded by SLC6A9 or SLC6A14.
- histidine [cytosol] + H+ [inner mitochondria] -> H+ [mitochondria] + histidine [mitochondria]. MAR06325, encoded by SLC25A2. MetaNetX MNXR100645.
- histidine [mitochondria] + H+ [inner mitochondria] -> H+ [mitochondria] + histidine [cytosol]. MAR06326, encoded by SLC25A2. PMID 14598172, 8132483. MetaNetX MNXR100647.
- H+ [cytosol] + histidine [extracellular] + Na+ [extracellular] -> H+ [extracellular] + histidine [cytosol] + Na+ [cytosol]. MAR06384, encoded by SLC38A5 or SLC38A2. PMID 12845534. MetaNetX MNXR100646.
- chloride [extracellular] + histidine [extracellular] + 2 Na+ [extracellular] -> chloride [cytosol] + histidine [cytosol] + 2 Na+ [cytosol]. MAR09593, encoded by SLC6A9 or SLC6A14.
- homoserine [extracellular] + Na+ [extracellular] -> homoserine [cytosol] + Na+ [cytosol]. MAR06379, encoded by SLC7A2 or SLC7A1 or SLC7A3. PMID 12845534, 10823827, 11452978, 15632147. MetaNetX MNXR100677.
- homoserine [mitochondria] <-> homoserine [cytosol]. Transport of L-Homoserine, Mitochondrial, no gene assigned.
- H+ [cytosol] + homoserine [extracellular] + Na+ [extracellular] -> H+ [extracellular] + homoserine [cytosol] + Na+ [cytosol]. MAR06383, encoded by SLC7A2 or SLC7A1 or SLC7A3. PMID 12845534. MetaNetX MNXR100677.
- sarcosine [cytosol] <-> sarcosine [extracellular]. MAR04982, no gene assigned. PMID 11004451, 4684694, 5096515, 7388024. MetaNetX MNXR104273.
- sarcosine [cytosol] <-> sarcosine [mitochondria]. MAR08731, no gene assigned. MetaNetX MNXR104273.
- sarcosine [cytosol] <-> sarcosine [peroxisome]. MAR03850, no gene assigned.
- chloride [extracellular] + glycine [extracellular] + Na+ [extracellular] -> chloride [cytosol] + glycine [cytosol] + Na+ [cytosol]. MAR09616, encoded by SLC6A5 or SLC6A9.
- chloride [extracellular] + glutamine [extracellular] + 2 Na+ [extracellular] -> chloride [cytosol] + glutamine [cytosol] + 2 Na+ [cytosol]. Transport of L-Glutamine by Atb0 Transporter, encoded by SLC6A14. PMID 18195088. MetaNetX MNXR100248.
- putrescine [extracellular] <-> putrescine [cytosol]. Diffusion of Putriscine into the Endothelial Cells, no gene assigned. PMID 9505881, 11564949. MetaNetX MNXR103339.
- putrescine [cytosol] <-> putrescine [mitochondria]. MAR04959, no gene assigned. PMID 1526979. MetaNetX MNXR103339.
- alanine [extracellular] + Na+ [extracellular] + trans-4-hydroxy-L-proline [cytosol] -> alanine [cytosol] + Na+ [cytosol] + trans-4-hydroxy-L-proline [extracellular]. Transport of Hydroxy-Proline, encoded by SLC1A4. PMID 14502423, 17475673. MetaNetX MNXR95021.
- chloride [extracellular] + 2 Na+ [extracellular] + trans-4-hydroxy-L-proline [extracellular] -> chloride [cytosol] + 2 Na+ [cytosol] + trans-4-hydroxy-L-proline [cytosol]. Transport of L-Oh-Proline by the Apical Imino Amino Acid Transporters in Kidney And Intestine, encoded by CLTRN and SLC6A20. PMID 19657969, 15632147, 18195088, 18400692, 19184091. MetaNetX MNXR95046.
- trans-4-hydroxy-L-proline [extracellular] <-> trans-4-hydroxy-L-proline [mitochondria]. Transport of Trans-4-Hydroxy-L-Proline, no gene assigned. MetaNetX MNXR95022.
- alanine [extracellular] + chloride [extracellular] + Na+ [extracellular] -> alanine [cytosol] + chloride [cytosol] + Na+ [cytosol]. Alanine Transport by B0At3, encoded by CLTRN and SLC6A18.
- beta-alanine [extracellular] + chloride [extracellular] + 2 Na+ [extracellular] -> beta-alanine [cytosol] + chloride [cytosol] + 2 Na+ [cytosol]. MAR09601, encoded by SLC6A6 or SLC6A9 or SLC6A14.
- ATP [cytosol] + 3 beta-alanine [cytosol] + H2O [cytosol] -> ADP [cytosol] + 3 beta-alanine [extracellular] + H+ [cytosol] + Pi [cytosol]. MAR07736, encoded by SLC32A1. MetaNetX MNXR96211.
- beta-alanine [extracellular] -> beta-alanine [cytosol]. MAR04952, no gene assigned. PMID 10721894, 11787643, 12269802, 12504794, 16955229, 17401668, 18599538, 3132542, 487087, 551321, 6418146, 7731061, 8010975, 8382624, 8654117, 8899554, 911815, 917262. MetaNetX MNXR95682.
- beta-alanine [cytosol] <-> beta-alanine [mitochondria]. MAR04953, no gene assigned. PMID 10721894, 11787643, 12269802, 12504794, 16955229, 17401668, 18599538, 3132542, 487087, 551321, 6418146, 7731061, 8010975, 8382624, 8654117, 8899554, 911815, 917262. MetaNetX MNXR95682.
- ATP [cytosol] + beta-alanine [cytosol] + H2O [cytosol] -> ADP [cytosol] + beta-alanine [extracellular] + H+ [cytosol] + Pi [cytosol]. B-Alanine Secretion via Secretory Vesicle (ATP Driven) (EC 2.3.1.65), encoded by SLC32A1. PMID 12750892, 15383652. MetaNetX MNXR96211.
- beta-alanine [extracellular] + 2 chloride [extracellular] + 3 Na+ [extracellular] -> beta-alanine [cytosol] + 2 chloride [cytosol] + 3 Na+ [cytosol]. MAR09602, encoded by SLC6A12.
- beta-alanine [extracellular] + H+ [extracellular] -> beta-alanine [cytosol] + H+ [cytosol]. Transport of Beta Alanine by Pat1 in Renal And Intestinal Cells, encoded by SLC36A1. PMID 17123464, 18400692, 11390972, 15345686, 18195088. Rhea 29461, 29459; MetaNetX MNXR96212.
- betaine [extracellular] + 2 chloride [extracellular] + 3 Na+ [extracellular] -> betaine [cytosol] + 2 chloride [cytosol] + 3 Na+ [cytosol]. MAR09603, encoded by SLC6A12.
- 4-aminobutyrate [extracellular] + chloride [extracellular] + 2 Na+ [extracellular] -> 4-aminobutyrate [cytosol] + chloride [cytosol] + 2 Na+ [cytosol]. MAR09613, encoded by SLC6A13 or SLC6A11 or SLC6A1.
- chloride [extracellular] + choline [extracellular] + Na+ [extracellular] -> chloride [cytosol] + choline [cytosol] + Na+ [cytosol]. MAR09620, encoded by SLC5A7.
- choline [cytosol] <-> choline [extracellular]. MAR04954, encoded by SLC44A1 or SLC22A2 or SLC44A2 or SLC44A5 or SLC44A3 or SLC22A1 or SLC22A5 or SLC44A4. PMID 16636297, 18632827, 8707261. Rhea 32754, 32751; MetaNetX MNXR96693.
- choline [extracellular] + Na+ [extracellular] -> choline [cytosol] + Na+ [cytosol]. MAR07734, encoded by SLC5A7. MetaNetX MNXR96707.
- choline [cytosol] <-> choline [mitochondria]. MAR08657, no gene assigned. Rhea 32754, 32751; MetaNetX MNXR96694.
- choline [cytosol] <-> choline [nucleus]. MAR08361, no gene assigned. Rhea 32754, 32751; MetaNetX MNXR96693.
- choline [cytosol] <-> choline [Golgi apparatus]. MAR08524, no gene assigned. Rhea 32754, 32751; MetaNetX MNXR96693.
- choline [cytosol] <-> choline [endoplasmic reticulum]. MAR08526, no gene assigned. Rhea 32754, 32751; MetaNetX MNXR96693.
- 2 chloride [extracellular] + H2O [cytosol] -> 2 chloride [cytosol] + H2O [extracellular]. Chloride Transport via Hydroxide Antiport (2:1) (EC 2.7.3.2), encoded by SLC26A6. PMID 12759755. MetaNetX MNXR96768.
- chloride [extracellular] + Na+ [extracellular] + taurine [extracellular] -> chloride [cytosol] + Na+ [cytosol] + taurine [cytosol]. Neurotransmitter:Sodium Symporter (Nss) Tcdb:2.A.22.3.3 (EC 2.3.1.86), encoded by SLC6A6. PMID 12719981.
- taurine [cytosol] <-> taurine [peroxisome]. MAR04986, encoded by SLC6A6. MetaNetX MNXR104733.
- Na+ [cytosol] + taurine [cytosol] <-> Na+ [peroxisome] + taurine [peroxisome]. MAR05452, encoded by SLC6A6. MetaNetX MNXR104735.
- taurine [cytosol] -> taurine [extracellular]. Secretion of Taurine, no gene assigned. PMID 14992263. MetaNetX MNXR104733.
- 2 Na+ [extracellular] + taurine [extracellular] -> 2 Na+ [cytosol] + taurine [cytosol]. MAR05451, encoded by SLC6A6.
- H+ [extracellular] + taurine [extracellular] -> H+ [cytosol] + taurine [cytosol]. Transport of Taurine by Pat1, encoded by SLC36A1. PMID 19074966, 18195088, 18400692, 15345686, 17123464, 11416204. MetaNetX MNXR104731.
- chloride [extracellular] + 2 Na+ [extracellular] + guanidinoacetate [extracellular] -> chloride [cytosol] + guanidinoacetate [cytosol] + 2 Na+ [cytosol]. Transport of Guanidinoacetic Acid, no gene assigned.
- guanidinoacetate [extracellular] <-> guanidinoacetate [cytosol]. Transport of Guanidinoacetic Acid, no gene assigned.
- L-cysteate [cytosol] -> L-cysteate [mitochondria]. Transport of L-Cysteate, Diffusion, no gene assigned.
- L-carnitine [cytosol] + linoleic-carnitine [peroxisome] -> L-carnitine [peroxisome] + linoleic-carnitine [cytosol]. Facilitated Diffusion, no gene assigned. PMID 14598172, 1735445, 18406340, 1988962, 2351134, 2355017, 6361812, 7892212, 8132483. MetaNetX MNXR105419.
- linoleic-carnitine [cytosol] + Na+ [cytosol] <-> Na+ [extracellular] + linoleic-carnitine [extracellular]. Transport of Linoleyl Carnitine, Sodium Symport (EC 3.1.1.4), no gene assigned.
- linoleic-carnitine [cytosol] <-> linoleic-carnitine [extracellular]. Transport of Linoleyl Carnitine, Diffusion, no gene assigned.
- L-carnitine [cytosol] + arachidonyl-carnitine [peroxisome] -> arachidonyl-carnitine [cytosol] + L-carnitine [peroxisome]. Facilitated Diffusion, no gene assigned. PMID 14598172, 1735445, 18406340, 1988962, 2351134, 2355017, 6361812, 7892212, 8132483. MetaNetX MNXR105421.
- L-carnitine [endoplasmic reticulum] + oleate [cytosol] <-> L-carnitine [cytosol] + oleate [endoplasmic reticulum]. Utilized Transport, no gene assigned. PMID 17466261. MetaNetX MNXR106319.
- L-carnitine [endoplasmic reticulum] + stearidonic acid [cytosol] <-> L-carnitine [cytosol] + stearidonic acid [endoplasmic reticulum]. Utilized Transport, no gene assigned. PMID 17466261. MetaNetX MNXR106320.
- L-carnitine [endoplasmic reticulum] + linoleate [cytosol] <-> L-carnitine [cytosol] + linoleate [endoplasmic reticulum]. Utilized Transport, no gene assigned. PMID 17466261. MetaNetX MNXR106321.
- gamma-linolenate [endoplasmic reticulum] + L-carnitine [cytosol] -> gamma-linolenate [cytosol] + L-carnitine [endoplasmic reticulum]. Utilized Transport, no gene assigned. PMID 17466261. MetaNetX MNXR106322.
- ATP [cytosol] + gamma-linolenate [cytosol] + H2O [cytosol] -> ADP [cytosol] + gamma-linolenate [extracellular] + H+ [cytosol] + Pi [cytosol]. MAR00403, encoded by ABCA1. PMID 16858612. MetaNetX MNXR105492.
- gamma-linolenate [extracellular] -> gamma-linolenate [cytosol]. MAR00400, encoded by SLC27A6 or FABP3 or SLC27A1 or CD36 or SLC27A3 or FABP2 or FABP1 or FABP7 or FABP5 or SLC27A4 or FABP6 or FABP4 or FABP12 or FABP9. PMID 12883891, 12856180, 11023036, 1554704, 18021224, 4553030, 793184, 8725559, 8781017, 12739169. MetaNetX MNXR101114.
- L-carnitine [endoplasmic reticulum] + palmitolate [cytosol] <-> L-carnitine [cytosol] + palmitolate [endoplasmic reticulum]. Utilized Transport, no gene assigned. PMID 17466261. MetaNetX MNXR106324.
- L-carnitine [cytosol] + linolenate [endoplasmic reticulum] -> L-carnitine [endoplasmic reticulum] + linolenate [cytosol]. Utilized Transport, no gene assigned. PMID 17466261. MetaNetX MNXR106323.
- ATP [cytosol] + H2O [cytosol] + linolenate [cytosol] -> ADP [cytosol] + H+ [cytosol] + linolenate [extracellular] + Pi [cytosol]. MAR00351, encoded by ABCA1. PMID 16858612. MetaNetX MNXR105493.
- linolenate [extracellular] -> linolenate [cytosol]. MAR00348, encoded by SLC27A6 or FABP3 or SLC27A1 or CD36 or SLC27A3 or FABP2 or FABP1 or FABP7 or FABP5 or SLC27A4 or FABP6 or FABP4 or FABP12 or FABP9. PMID 12883891, 12856180, 11023036, 1554704, 18021224, 4553030, 793184, 8725559, 8781017, 12739169. MetaNetX MNXR101110.
- dihomo-gamma-linolenate [endoplasmic reticulum] + L-carnitine [cytosol] -> dihomo-gamma-linolenate [cytosol] + L-carnitine [endoplasmic reticulum]. Utilized Transport, no gene assigned. PMID 17466261. MetaNetX MNXR106325.
- ATP [cytosol] + dihomo-gamma-linolenate [cytosol] + H2O [cytosol] -> ADP [cytosol] + dihomo-gamma-linolenate [extracellular] + H+ [cytosol] + Pi [cytosol]. MAR00407, encoded by ABCA1. PMID 16858612, 24653705, 9831619, 5555776, 23104810. MetaNetX MNXR105496.
- dihomo-gamma-linolenate [extracellular] -> dihomo-gamma-linolenate [cytosol]. MAR00404, encoded by SLC27A6 or FABP3 or SLC27A1 or CD36 or SLC27A3 or FABP2 or FABP1 or FABP7 or FABP5 or SLC27A4 or FABP6 or FABP4 or FABP12 or FABP9. PMID 12856180, 12883891, 11023036, 1554704, 18021224, 4553030, 793184, 8725559, 8781017, 12739169.
- L-carnitine [extracellular] + palmitolate [cytosol] <-> L-carnitine [cytosol] + palmitolate [extracellular]. Transport of Hexadecenoate (N-C16:1) via Carnitine Antiport (EC 2.7.8.27), no gene assigned. PMID 22041191.
- palmitolate [extracellular] -> palmitolate [cytosol]. MAR00225, encoded by SLC27A6 or FABP3 or SLC27A1 or CD36 or SLC27A3 or FABP2 or FABP1 or FABP7 or FABP5 or SLC27A4 or FABP6 or FABP4 or FABP12 or FABP9. PMID 12856180, 12883891, 11023036, 1554704, 18021224, 4553030, 793184, 8725559, 8781017, 12739169. MetaNetX MNXR99102.
- ATP [cytosol] + H2O [cytosol] + palmitolate [cytosol] -> ADP [cytosol] + H+ [cytosol] + palmitolate [extracellular] + Pi [cytosol]. MAR00231, encoded by ABCA1. PMID 16858612. MetaNetX MNXR105495.
- 2 oleate [cytosol] <-> 2 oleate [endoplasmic reticulum]. Transport of Octadecenoyl Coeznyme A into the Enterocytes, encoded by FABP1. PMID 9555061, 18511927, 9054409, 9082452, 19019918. MetaNetX MNXR102145. https://doi.org/doi:10.7282/T3VX0GPX
- palmitate [endoplasmic reticulum] -> palmitate [cytosol]. Palmitate Er Export, no gene assigned. MetaNetX MNXR99101.
- ATP [cytosol] + H2O [cytosol] + palmitate [cytosol] -> ADP [cytosol] + H+ [cytosol] + palmitate [extracellular] + Pi [cytosol]. MAR00224, encoded by ABCA1. PMID 16858612. MetaNetX MNXR105487.
- palmitate [extracellular] -> palmitate [cytosol]. MAR00216, encoded by SLC27A6 or FABP3 or SLC27A1 or CD36 or SLC27A3 or FABP2 or FABP1 or FABP7 or FABP5 or SLC27A4 or FABP6 or FABP4 or FABP12 or FABP9. PMID 12883891, 12856180, 11023036, 1554704, 18021224, 4553030, 793184, 8725559, 8781017, 12739169. MetaNetX MNXR99101.
- ATP [cytosol] + H2O [cytosol] + palmitate [cytosol] -> ADP [cytosol] + H+ [cytosol] + palmitate [peroxisome] + Pi [cytosol]. ATP-Binding Cassette (ABC) Tcdb:3.A.1.203.3, encoded by ABCD1. PMID 18619829. MetaNetX MNXR105487.
- palmitate [peroxisome] -> palmitate [cytosol]. MAR09678, no gene assigned.
- Na+ [extracellular] + palmitate [extracellular] -> Na+ [cytosol] + palmitate [cytosol]. MAR08939 (EC 6.2.1.-), encoded by SLC27A6 or SLC27A1 or SLC27A3 or SLC27A4. MetaNetX MNXR99452.
- ATP [cytosol] + CoA [cytosol] + palmitate [extracellular] -> AMP [cytosol] + palmitoyl-CoA [cytosol] + PPi [cytosol]. Transport of Hexadecanoate, encoded by SLC27A4. PMID 10518211, 20086080, 12856180, 26635907. MetaNetX MNXR102341.
- ATP [cytosol] + H2O [cytosol] + palmitoyl-CoA [cytosol] -> ADP [cytosol] + H+ [cytosol] + palmitoyl-CoA [peroxisome] + Pi [cytosol]. MAR03011, encoded by IDH3G or PDZD4 or ABCD1 or SLC6A8 or PNCK or SRPK3 or BCAP31. PMID 18619829.
- palmitoyl-CoA [cytosol] <-> palmitoyl-CoA [peroxisome]. Fatty Acid Intracellular Transport, no gene assigned. MetaNetX MNXR103046.
- 2 palmitoyl-CoA [cytosol] <-> 2 palmitoyl-CoA [endoplasmic reticulum]. Transport of Palmitoyl Coenzyme A, encoded by FABP1. PMID 9555061, 18511927, 9054409, 9082452, 19019918. MetaNetX MNXR103046. https://doi.org/doi:10.7282/T3VX0GPX
- arachidonate [cytosol] + ATP [cytosol] + H2O [cytosol] -> ADP [cytosol] + arachidonate [peroxisome] + H+ [cytosol] + Pi [cytosol]. ATP-Binding Cassette (ABC) Tcdb:3.A.1.203.3, encoded by ABCD1. PMID 18619829. MetaNetX MNXR105486.
- arachidonate [extracellular] + Na+ [extracellular] -> arachidonate [cytosol] + Na+ [cytosol]. MAR08943 (EC 6.2.1.-), encoded by SLC27A6 or SLC27A1 or SLC27A3 or SLC27A4. MetaNetX MNXR99456.
- arachidonate [extracellular] + ATP [cytosol] + CoA [cytosol] -> AMP [cytosol] + arachidonyl-CoA [cytosol] + PPi [cytosol]. Arachidonate (N-C18:1) Transport by FATP, encoded by SLC27A1 or SLC27A4.
- arachidonyl-CoA [cytosol] + ATP [cytosol] + H2O [cytosol] -> ADP [cytosol] + arachidonyl-CoA [peroxisome] + H+ [cytosol] + Pi [cytosol]. MAR03014, encoded by IDH3G or PDZD4 or ABCD1 or SLC6A8 or PNCK or SRPK3 or BCAP31. PMID 18619829. MetaNetX MNXR106315.
- arachidonyl-CoA [cytosol] <-> arachidonyl-CoA [peroxisome]. Fatty Acid Intracellular Transport (EC 2.3.1.21), no gene assigned. MetaNetX MNXR95917.
- cholate [extracellular] + 2 Na+ [extracellular] -> cholate [cytosol] + 2 Na+ [cytosol]. MAR08660, encoded by SLC10A1 or SLC10A2. MetaNetX MNXR96696.
- 5beta-cholestane-3alpha,7alpha-diol [cytosol] <-> 5beta-cholestane-3alpha,7alpha-diol [mitochondria]. MAR01679, no gene assigned. PMID 12543708. MetaNetX MNXR105426, MNXR125301.
- 3alpha,7alpha-dihydroxy-5beta-cholestanate [cytosol] <-> 3alpha,7alpha-dihydroxy-5beta-cholestanate [mitochondria]. MAR01694 (EC 2.3.1.176, 2.3.1.16), encoded by ACAA1 or HADHB or MYO5B or ACAA2. PMID 12543708. MetaNetX MNXR125300.
- 3alpha,7alpha-dihydroxy-5beta-cholestanate [mitochondria] <-> 3alpha,7alpha-dihydroxy-5beta-cholestanate [peroxisome]. Lipid, Flip-Flop Intracellular Transport (EC 4.1.1.34), no gene assigned. PMID 12840657. MetaNetX MNXR97377.
- 3alpha,7alpha-dihydroxy-5beta-cholestanate [cytosol] <-> 3alpha,7alpha-dihydroxy-5beta-cholestanate [endoplasmic reticulum]. MAR01695, no gene assigned. PMID 12543708. MetaNetX MNXR97377.
- 3alpha,7alpha-dihydroxy-5beta-cholestanate [cytosol] + ATP [cytosol] + H2O [cytosol] -> 3alpha,7alpha-dihydroxy-5beta-cholestanate [peroxisome] + ADP [cytosol] + H+ [cytosol] + Pi [cytosol]. MAR01696, encoded by ABCD3. PMID 17173541. MetaNetX MNXR106327.
- 25(R)DHCA-CoA [cytosol] <-> 25(R)DHCA-CoA [peroxisome]. MAR01701, no gene assigned. PMID 12543708. MetaNetX MNXR105428, MNXR125299.
- 25(R)DHCA-CoA [endoplasmic reticulum] + 2 ATP [endoplasmic reticulum] + 2 H2O [endoplasmic reticulum] -> 25(R)DHCA-CoA [peroxisome] + 2 ADP [endoplasmic reticulum] + 2 H+ [endoplasmic reticulum] + 2 Pi [endoplasmic reticulum]. MAR01702, no gene assigned. PMID 12543708, 17034878. MetaNetX MNXR105423.
- chenodeoxycholoyl-CoA [cytosol] <-> chenodeoxycholoyl-CoA [peroxisome]. MAR01717, no gene assigned. PMID 10884298, 6469982. MetaNetX MNXR105425.
- chenodeoxycholoyl-CoA [cytosol] <-> chenodeoxycholoyl-CoA [endoplasmic reticulum]. MAR01725, no gene assigned. PMID 10884298, 6469982. MetaNetX MNXR105425.
- 5beta-cholestan-3alpha,7alpha,12alpha,24(S)-tetrol [cytosol] -> 5beta-cholestan-3alpha,7alpha,12alpha,24(S)-tetrol [mitochondria]. MAR01744, no gene assigned. PMID 12543708. MetaNetX MNXR125307.
- 5beta-cholestan-3alpha,7alpha,24(S)-triol [cytosol] -> 5beta-cholestan-3alpha,7alpha,24(S)-triol [mitochondria]. MAR01745, no gene assigned. PMID 12543708. MetaNetX MNXR125302.
- tetraHCA [mitochondria] -> tetraHCA [cytosol]. MAR01752, no gene assigned. PMID 12543708. MetaNetX MNXR125303.
- 3,7,24THCA [mitochondria] -> 3,7,24THCA [cytosol]. MAR01753, no gene assigned. PMID 12543708. MetaNetX MNXR125308.
- 25(R)TetraHCA-CoA [cytosol] -> 25(R)TetraHCA-CoA [peroxisome]. MAR01758, no gene assigned. PMID 12543708. MetaNetX MNXR125305.
- 3,7,24THCA-CoA [cytosol] -> 3,7,24THCA-CoA [peroxisome]. MAR01759, no gene assigned. PMID 12543708. MetaNetX MNXR125304.
- 27-hydroxycholesterol [cytosol] <-> 27-hydroxycholesterol [mitochondria]. MAR01764, no gene assigned.
- 5beta-cholestane-3alpha,7alpha,12alpha,26-tetrol [cytosol] <-> 5beta-cholestane-3alpha,7alpha,12alpha,26-tetrol [mitochondria]. MAR01772, no gene assigned. PMID 12543708. MetaNetX MNXR125311.
- 5beta-cholestane-3alpha,7alpha,26-triol [cytosol] -> 5beta-cholestane-3alpha,7alpha,26-triol [mitochondria]. MAR01774, no gene assigned. PMID 12543708. MetaNetX MNXR105426, MNXR125310.

Subsystem: Transport reactions